Lipopolysaccharide Biosynthesis / Recycling in an organism or community that the file does not name
Subsystem of E. coli iJR904 (bioasp/meneco-pp), a genome-scale metabolic model of an organism or community that the file does not name. It holds 62 reactions.
The model file names no subsystems; reactions are grouped by the subsystem or pathway that their identifiers have in BiGG, VMH, KEGG or MetaCyc, so a group may be only a fragment of its pathway.

reaction | equation | compartment | EC | gene rule | PMID
Enterobacterial common antigen transferase (flippase, cytoplasm to periplasm) | Undecaprenyl-diphospho N-acetylglucosamine-N-acetylmannosaminuronate-N-acetamido-4,6-dideoxy-D-galactose [cytosol] -> Undecaprenyl-diphospho N-acetylglucosamine-N-acetylmannosaminuronate-N-acetamido-4,6-dideoxy-D-galactose [periplasm] | several | - | - | -
Enterobacterial common antigen polymerase (periplasm) | 2 Undecaprenyl-diphospho N-acetylglucosamine-N-acetylmannosaminuronate-N-acetamido-4,6-dideoxy-D-galactose -> Undecaprenyl diphosphate + H+ + (enterobacterial common antigen)x2 undecaprenyl-diphosphate | periplasm | - | - | -
D-glycero-D-manno-heptose 1,7-bisphosphate phosphatase | D-Glycero-D-manno-heptose 1,7-bisphosphate + H2O -> D-Glycero-D-manno-heptose 1-phosphate + Phosphate | cytosol | - | - | -
D-glycero-D-manno-hepose 1-phosphate adenyltransferase | ATP C10H12N5O13P3 + D-Glycero-D-manno-heptose 1-phosphate + H+ -> Diphosphate + adphep-DD | cytosol | 2.7.7.70 | - | -
ADP-D-glycero-D-manno-heptose epimerase | adphep-DD -> adphep-LD | cytosol | 5.1.3.20 | - | -
Heptosyltransferase I (LPS core synthesis) | adphep-LD + KDO(2)-lipid (A) -> ADP C10H12N5O10P2 + H+ + Heptosyl-kdo2-lipidA | cytosol | 2.4 | - | -
Heptosyltransferase II (LPS core synthesis) | adphep-LD + Heptosyl-kdo2-lipidA -> ADP C10H12N5O10P2 + H+ + Heptosyl-heptosyl-kdo2-lipidA | cytosol | 2 | - | -
LPS heptose kinase I (LPS core synthesis) | ATP C10H12N5O13P3 + Heptosyl-heptosyl-kdo2-lipidA -> ADP C10H12N5O10P2 + H+ + Phospho-heptosyl-heptosyl-kdo2-lipidA | cytosol | - | - | -
Heptosyltransferase III (LPS core synthesis) | adphep-LD + Phospho-heptosyl-heptosyl-kdo2-lipidA -> ADP C10H12N5O10P2 + H+ + Heptosyl-phospho-heptosyl-heptosyl-kdo2-lipidA | cytosol | - | - | -
LPS heptose kinase II (LPS core synthesis) | ATP C10H12N5O13P3 + Heptosyl-phospho-heptosyl-heptosyl-kdo2-lipidA -> ADP C10H12N5O10P2 + Phospho-heptosyl-phospho-heptosyl-heptosyl-kdo2-lipidA + H+ | cytosol | - | - | -
Heptosyltransferase IV (LPS core synthesis) | adphep-LD + Glucosyl-glucosyl-galactosyl-glucosyl-inner core oligosaccharide lipid A -> ADP C10H12N5O10P2 + H+ + Core oligosaccharide lipid A | cytosol | 2.4.1.56 | - | -
Core oligosaccharide lipid A transport via ABC system (periplasm) | ATP C10H12N5O13P3 [cytosol] + Core oligosaccharide lipid A [cytosol] + H2O [cytosol] -> ADP C10H12N5O10P2 [cytosol] + H+ [cytosol] + Core oligosaccharide lipid A [periplasm] + Phosphate [cytosol] | several | - | - | -
Core oligosaccharide lipid A transport via vector (periplasm to extracellular) | Core oligosaccharide lipid A [periplasm] -> Core oligosaccharide lipid A [extraorganism] | several | - | - | -
Core oligosaccharide lipid A:hexadecanoate transferase (n-C16:0) (extracellular membrane) | Core oligosaccharide lipid A + H+ + Hexadecanoate (n-C16:0) -> Hepta-acylated core oligosaccharide lipid A (E. coli) + H2O | extraorganism | - | - | -
Enterobacterial common antigen (x4) O-antigen ligase (periplasm) | Core oligosaccharide lipid A + (enterobacterial common antigen)x4 undecaprenyl-diphosphate -> (enterobacterial common antigen)x4 core oligosaccharide lipid A + Undecaprenyl diphosphate + H+ | periplasm | - | - | -
Enterobacterial common antigen (x4) core oligosaccharide lipid A transport (periplasm to extracellular) | (enterobacterial common antigen)x4 core oligosaccharide lipid A [periplasm] -> (enterobacterial common antigen)x4 core oligosaccharide lipid A [extraorganism] | several | - | - | -
LA4NTpp | Core oligosaccharide lipid A + Undecaprenyl phosphate-4-amino-4-deoxy-L-arabinose -> 4-Amino-4-deoxy-L-arabinose modified core oligosaccharide lipid A + Undecaprenyl phosphate | periplasm | - | - | -
Arabinose modified core oligosaccharide lipid A transport via vector (periplasm to extracellular) | 4-Amino-4-deoxy-L-arabinose modified core oligosaccharide lipid A [periplasm] -> 4-Amino-4-deoxy-L-arabinose modified core oligosaccharide lipid A [extraorganism] | several | - | - | -
Undecaprenyl phosphate transport (cytoplasm to periplasm) | Undecaprenyl phosphate [periplasm] -> Undecaprenyl phosphate [cytosol] | several | - | - | -
Undecaprenyl phosphate-L-Ara4FN transferase | Undecaprenyl phosphate + Uridine 5''-diphospho-{beta}-4-deoxy-4-formamido-L-arabinose -> Undecaprenyl phosphate-4-amino-4-formyl-L-arabinose + UDP C9H11N2O12P2 | cytosol | - | - | -
Undecaprenyl phosphate-L-Ara4FN formylase | H2O + Undecaprenyl phosphate-4-amino-4-formyl-L-arabinose -> Undecaprenyl phosphate-4-amino-4-deoxy-L-arabinose + Formate | cytosol | - | - | -
O16 anitgen (x4) ligase (periplasm) | Core oligosaccharide lipid A + (O16 antigen)x4 undecaprenyl diphosphate -> Undecaprenyl diphosphate + (O16 antigen)x4 core oligosaccharide lipid A + H+ | periplasm | - | - | -
O16 antigen (x4) core oligosaccharide lipid A transport (periplasm to extracellular) | (O16 antigen)x4 core oligosaccharide lipid A [periplasm] -> (O16 antigen)x4 core oligosaccharide lipid A [extraorganism] | several | - | - | -
3-deoxy -D-manno-octulosonic -acid 8-phosphate synthase | D-Arabinose 5-phosphate + H2O + Phosphoenolpyruvate -> 3-Deoxy-D-manno-octulosonate 8-phosphate + Phosphate | cytosol | 2.5.1.55 | - | -
3-deoxy-manno-octulosonate-8-phosphatase | H2O + 3-Deoxy-D-manno-octulosonate 8-phosphate -> Phosphate + 3-Deoxy-D-manno-2-octulosonate | cytosol | 3.1.3.45 | - | -
3-deoxy-manno-octulosonate cytidylyltransferase | CTP C9H12N3O14P3 + 3-Deoxy-D-manno-2-octulosonate -> CMP-3-deoxy-D-manno-octulosonate + Diphosphate | cytosol | 2.7.7.38 | - | -
3-deoxy-D-manno-octulosonic acid transferase | CMP-3-deoxy-D-manno-octulosonate + 2,3,2'3'-Tetrakis(beta-hydroxymyristoyl)-D-glucosaminyl-1,6-beta-D-glucosamine 1,4'-bisphosphate -> H+ + KDO-lipid IV(A) + CMP C9H12N3O8P | cytosol | 2.4.99.12 | - | -
3-deoxy-D-manno-octulosonic acid transferase | CMP-3-deoxy-D-manno-octulosonate + KDO-lipid IV(A) -> H+ + KDO(2)-lipid IV(A) + CMP C9H12N3O8P | cytosol | 2.4.99.13 | - | -
Endotoxin Synthesis (lauroyl transferase) | Dodecanoyl-ACP (n-C12:0ACP) + KDO(2)-lipid IV(A) -> ACP + KDO(2)-lipid IV(A) with laurate | cytosol | 2.3.1.241 | - | -
UDP-N-acetylglucosamine acyltransferase | (R)-3-Hydroxytetradecanoyl-[acyl-carrier protein] + UDP-N-acetyl-D-glucosamine <-> UDP-3-O-(3-hydroxytetradecanoyl)-N-acetylglucosamine + ACP | cytosol | 2.3.1.129 | - | -
UDP-3-O-acetylglucosamine deacetylase | H2O + UDP-3-O-(3-hydroxytetradecanoyl)-N-acetylglucosamine -> Acetate + UDP-3-O-(3-hydroxytetradecanoyl)-D-glucosamine | cytosol | 3.5.1.108 | - | -
UDP-3-O-(3-hydroxymyristoyl)glucosamine acyltransferase | (R)-3-Hydroxytetradecanoyl-[acyl-carrier protein] + UDP-3-O-(3-hydroxytetradecanoyl)-D-glucosamine -> H+ + UDP-2,3-bis(3-hydroxytetradecanoyl)glucosamine + ACP | cytosol | 2.3.1.191 | - | -
Lipid A disaccaride synthase | 2,3-Bis(3-hydroxytetradecanoyl)-beta-D-glucosaminyl 1-phosphate + UDP-2,3-bis(3-hydroxytetradecanoyl)glucosamine -> H+ + Lipid A Disaccharide + UDP C9H11N2O12P2 | cytosol | 2.4.1.182 | - | -
Tetraacyldisaccharide 4'kinase | ATP C10H12N5O13P3 + Lipid A Disaccharide -> ADP C10H12N5O10P2 + 2,3,2'3'-Tetrakis(beta-hydroxymyristoyl)-D-glucosaminyl-1,6-beta-D-glucosamine 1,4'-bisphosphate + H+ | cytosol | 2.7.1.130 | - | -
UDP-sugar hydrolase | H2O + UDP-2,3-bis(3-hydroxytetradecanoyl)glucosamine -> 2,3-Bis(3-hydroxytetradecanoyl)-beta-D-glucosaminyl 1-phosphate + 2 H+ + UMP C9H11N2O9P | cytosol | 3.6.1.54 | - | -
Endotoxin Synthesis (myristoyl transferase) | KDO(2)-lipid IV(A) with laurate + Myristoyl-ACP (n-C14:0ACP) -> KDO(2)-lipid (A) + ACP | cytosol | 2.3.1.243 | - | -
Lipid A transport via ABC system (periplasm) | ATP C10H12N5O13P3 [cytosol] + H2O [cytosol] + KDO(2)-lipid (A) [cytosol] -> ADP C10H12N5O10P2 [cytosol] + KDO(2)-lipid (A) [periplasm] + H+ [cytosol] + Phosphate [cytosol] | several | - | - | -
Lipid A transport via vector (periplasm to extracellular) | KDO(2)-lipid (A) [periplasm] -> KDO(2)-lipid (A) [extraorganism] | several | - | - | -
Lipid A:hexadecanoate transferase (n-C16:0) (extracellular membrane) | H+ + Hexadecanoate (n-C16:0) + KDO(2)-lipid (A) -> Hepta-acylated KDO(2)-lipid (A) + H2O | extraorganism | - | - | -
Phosphoethanolamine transferase (c-C16:1) | KDO(2)-lipid (A) + Phosphatidylethanolamine (dihexadec-9enoyl, n-C16:1) -> 1,2-Diacyl-sn-glycerol (dihexadec-9-enoyl, n-C16:1) + Phosphoethanolamine KDO(2)-lipid (A) | periplasm | - | - | -
Phosphoethanolamine lipid A transport via vector (periplasm to extracellular) | Phosphoethanolamine KDO(2)-lipid (A) [periplasm] -> Phosphoethanolamine KDO(2)-lipid (A) [extraorganism] | several | - | - | -
Phosphoethanolamine transferase (c-C16:1) | KDO(2)-lipid (A) + Phosphatidylethanolamine (dioctadec-11-enoyl, n-C18:1) -> Phosphoethanolamine KDO(2)-lipid (A) + 1,2-Diacyl-sn-glycerol (dioctadec-11-enoyl, n-C18:1) | periplasm | - | - | -
Endotoxin Synthesis (palmitoleoyl ACP) | Cis-hexadec-9-enoyl-[acyl-carrier protein] (n-C16:1) + KDO(2)-lipid IV(A) -> ACP + KDO(2)-lipid IV(A) with palmitoleoyl | cytosol | - | - | -
Endotoxin Synthesis (myristoyl transferase) | KDO(2)-lipid IV(A) with palmitoleoyl + Myristoyl-ACP (n-C14:0ACP) -> Cold adapted KDO(2)-lipid (A) + ACP | cytosol | - | - | -
Lipid (cold) A transport via ABC system (periplasm) | ATP C10H12N5O13P3 [cytosol] + H2O [cytosol] + Cold adapted KDO(2)-lipid (A) [cytosol] -> ADP C10H12N5O10P2 [cytosol] + H+ [cytosol] + Cold adapted KDO(2)-lipid (A) [periplasm] + Phosphate [cytosol] | several | - | - | -
Cold lipid A transport via vector (periplasm to extracellular) | Cold adapted KDO(2)-lipid (A) [periplasm] -> Cold adapted KDO(2)-lipid (A) [extraorganism] | several | - | - | -
Rhamanosyl-N-acetylglucosamyl-undecaprenyl diphosphate O-acetyltransferase (LPS O16 antigen biosynthesis) | Acetyl-CoA + Rhamanosyl-N-acetylglucosamyl-undecaprenyl diphosphate -> O-acetyl-rhamanosyl-N-acetylglucosamyl-undecaprenyl diphosphate + CoA | cytosol | - | - | -
Glucosyltransferase I (LPS O16 antigen biosynthesis) | O-acetyl-rhamanosyl-N-acetylglucosamyl-undecaprenyl diphosphate + UDPglucose -> H+ + Glucosyl-O-acetyl-rhamanosyl-N-acetylglucosamyl-undecaprenyl diphosphate + UDP C9H11N2O12P2 | cytosol | - | - | -
Galactofuranosyltransferase (LPS O16 antigen biosynthesis) | Glucosyl-O-acetyl-rhamanosyl-N-acetylglucosamyl-undecaprenyl diphosphate + UDP-D-galacto-1,4-furanose -> H+ + Galactofuranosyl-glucosyl-O-acetyl-rhamanosyl-N-acetylglucosamyl-undecaprenyl diphosphate + UDP C9H11N2O12P2 | cytosol | - | - | -
Glucosyltransferase II (LPS O16 antigen biosynthesis) | Galactofuranosyl-glucosyl-O-acetyl-rhamanosyl-N-acetylglucosamyl-undecaprenyl diphosphate + UDPglucose -> H+ + O16 antigen undecaprenyl diphosphate + UDP C9H11N2O12P2 | cytosol | - | - | -
O16 antigen (flippase, cytoplasm to periplasm) | O16 antigen undecaprenyl diphosphate [cytosol] -> O16 antigen undecaprenyl diphosphate [periplasm] | several | - | - | -
O16 antigen polymerase (periplasm) | 2 O16 antigen undecaprenyl diphosphate -> (O16 antigen)x2 undecaprenyl diphosphate + Undecaprenyl diphosphate + H+ | periplasm | - | - | -
O16 antigen polymerase (periplasm) | (O16 antigen)x2 undecaprenyl diphosphate + O16 antigen undecaprenyl diphosphate -> (O16 antigen)x3 undecaprenyl diphosphate + Undecaprenyl diphosphate + H+ | periplasm | - | - | -
O16 antigen polymerase (periplasm) | (O16 antigen)x3 undecaprenyl diphosphate + O16 antigen undecaprenyl diphosphate -> Undecaprenyl diphosphate + (O16 antigen)x4 undecaprenyl diphosphate + H+ | periplasm | - | - | -
Rhamnosyltransferase I (LPS core biosynthesis) | DTDP-L-rhamnose + Kdo-phospho-heptosyl-phospho-heptosyl-heptosyl-kdo2-lipidA -> H+ + Inner core oligosaccharide lipid A (E coli) + DTDP C10H13N2O11P2 | cytosol | - | - | -
Glucosyltransferase I (LPS core synthesis) | Inner core oligosaccharide lipid A (E coli) + UDPglucose -> H+ + UDP C9H11N2O12P2 + Glucosyl-inner core oligosaccharide lipid A | cytosol | - | - | -
Galactosyltransferase I (LPS core synthesis) | Glucosyl-inner core oligosaccharide lipid A + UDPglucose -> H+ + Galactosyl-glucosyl-inner core oligosaccharide lipid A + UDP C9H11N2O12P2 | cytosol | - | - | -
Glucosyltransferase II (LPS core synthesis) | Galactosyl-glucosyl-inner core oligosaccharide lipid A + UDPglucose -> H+ + Glucosyl-galactosyl-glucosyl-inner core oligosaccharide lipid A + UDP C9H11N2O12P2 | cytosol | - | - | -
Glucosyltransferase III (LPS core synthesis) | Glucosyl-galactosyl-glucosyl-inner core oligosaccharide lipid A + UDPglucose -> H+ + Glucosyl-glucosyl-galactosyl-glucosyl-inner core oligosaccharide lipid A + UDP C9H11N2O12P2 | cytosol | - | - | -
Sedoheptulose 7-phosphate isomerase | Sedoheptulose 7-phosphate -> D-Glycero-D-manno-heptose 7-phosphate | cytosol | 5.3.1.28 | - | -
UDP-glucuronate C-4'' decarboxylase | NAD+ + UDP-D-glucuronate -> CO2 + UDP-4-keto-pyranose + NADH | cytosol | 1.1.1.305 | - | -
UDP-4''-ketopentose:UDP-4-amino-4-deoxy-L-arabinose aminotransferase | glu-L + UDP-4-keto-pyranose <-> Uridine 5''-diphospho-{beta}-4-deoxy-4-amino-L-arabinose + 2-Oxoglutarate | cytosol | 2.6.1.87 | - | -